One subsystem of cdm-no_metals_controlContext_Model (extrevaro/e-merlin), a genome-scale metabolic model of Pseudomonas putida KT2440: 3 reactions and 3 genes.
The model file names no subsystems; reactions are grouped by the subsystem or pathway that their identifiers have in BiGG, VMH, KEGG or MetaCyc, so a group may be only a fragment of its pathway.

1. Phosphonoacetate hydrolase
   H2O + Phosphonoacetate => Acetate + Phosphate  (cytosol)
   Genes: PP_0686

2. 2 aminoethylphosphonate pyruvate transaminase
   2-Aminoethylphosphonate + Pyruvate <=> L-Alanine + Phosphonoacetaldehyde  (cytosol)
   Genes: PP_2209

3. Phosphonoacetaldehyde hydrolase
   H2O + Phosphonoacetaldehyde => Acetaldehyde + Phosphate  (cytosol)
   Genes: PP_2208

Genes: PP_2208, PP_0686, PP_2209

Subsystem: Phosphonate and phosphinate metabolism